Pathway: Mismatch repair - Flavobacterium psychrophilum Z2
KEGG pathway fpsz03430
Organism: Flavobacterium psychrophilum Z2 (Prokaryotes > Bacteria > Bacteroidota > Flavobacterium)
Projected from a reference pathway through KEGG orthologs, so not all of it need apply to this organism.
Class: Genetic Information Processing > Replication and repair

[Genes]
AMR72_12435: DNA mismatch repair protein MutS [K03555]
AMR72_01735: DNA mismatch repair protein MutS [K07456]
AMR72_06365: DNA mismatch repair protein MutL [K03572]
AMR72_18065: ATP-dependent DNA helicase [K03657; EC 5.6.2.4]
AMR72_11645: recombinase RecJ [K07462; EC 3.1.-.-]
AMR72_09565: single-stranded DNA-binding protein [K03111]
AMR72_11970: single-stranded DNA-binding protein [K03111]
AMR72_15190: hypothetical protein [K03111]
AMR72_08000: DNA polymerase III subunit alpha [K02337; EC 2.7.7.7]
AMR72_02165: DNA polymerase III subunit beta [K02338; EC 2.7.7.7]
AMR72_00885: DNA polymerase III subunit gamma/tau [K02343; EC 2.7.7.7]
AMR72_00760: DNA polymerase III subunit delta [K02340; EC 2.7.7.7]
AMR72_10270: DNA polymerase III subunit delta' [K02341; EC 2.7.7.7]
AMR72_14835: DNA polymerase III subunit epsilon [K02342; EC 2.7.7.7]
AMR72_16950: exonuclease [K02342; EC 2.7.7.7]
AMR72_15100: DNA polymerase III subunit epsilon [K02342; EC 2.7.7.7]
AMR72_01500: DNA polymerase III subunit epsilon [K02342; EC 2.7.7.7]
AMR72_15365: DNA polymerase III subunit epsilon [K02342; EC 2.7.7.7]
AMR72_06490: DNA polymerase III subunit epsilon [K02342; EC 2.7.7.7]
AMR72_16780: DNA ligase [K01972; EC 6.5.1.2]
